EMBL GEMs Pseudomonas nitroreducens NBRC 12694: Alternate Carbon Metabolism
Organism: Pseudomonas nitroreducens NBRC 12694
73 reactions and 82 genes.
The model file names no subsystems; reactions are grouped by the subsystem or pathway that their identifiers have in BiGG, VMH, KEGG or MetaCyc, so a group may be only a fragment of its pathway.

1. 5-dehydro-D-gluconate reductase (5DGLCNR), EC 1.1.1.69
   5-Dehydro-D-gluconate + H+ + NADPH <=> D-Gluconate + NADP+  (cytosol)
   Genes: GJV37_RS11460 or WP_065084304.1

2. Gluconokinase (GNK), EC 2.7.1.12
   ATP + D-Gluconate => 6-Phospho-D-gluconate + ADP + H+  (cytosol)
   Genes: GJV37_RS11825

3. Arabinose-5-phosphate isomerase (A5PISO), EC 5.3.1.13
   D-Ribulose 5-phosphate <=> D-Arabinose 5-phosphate  (cytosol)
   Genes: GJV37_RS15740

4. N-acetylmuramate 6-phosphate hydrolase (ACM6PH), EC 4.2.1.126
   N-acetylmuramate 6-phosphate + H2O => N-Acetyl-D-glucosamine 6-phosphate + D-Lactate  (cytosol)

5. Alcohol dehydrogenase (methanol) (ALCD1), EC 1.1.1.244
   Methanol + NAD+ <=> Formaldehyde + H+ + NADH  (cytosol)
   Genes: ercA

6. Alcohol dehydrogenase (glycerol) (ALCD19), EC 1.1.1.72
   D-Glyceraldehyde + H+ + NADH <=> Glycerol + NAD+  (cytosol)
   Genes: GJV37_RS24550 or WP_024767392.1

7. Glycerol kinase (GLYK), EC 2.7.1.30
   ATP + Glycerol => ADP + Glycerol 3-phosphate + H+  (cytosol)
   Genes: WP_084359668.1

8. Glycerol-3-phosphate dehydrogenase (NADP) (G3PD2), EC 1.1.1.94
   Glycerol 3-phosphate + NADP+ <=> Dihydroxyacetone phosphate + H+ + NADPH  (cytosol)
   Genes: WP_084359771.1

9. Alcohol dehydrogenase (butanol) (ALCD4), EC 1.1.1, 1.1.1.-
   NAD+ + Butanol <=> Butanal + H+ + NADH  (cytosol)
   Genes: ercA or WP_024767392.1

10. Aldehyde dehydrogenase (butanal, NAD) (ALDD4)
   Butanal + H2O + NAD+ => Butyrate (n-C4:0) + 2 H+ + NADH  (cytosol)
   Genes: GJV37_RS03895

11. Aldehyde dehydrogenase (phenylacetaldehyde, NAD) (ALDD19xr), EC 1.2.1.5
   H2O + NAD+ + Phenylacetaldehyde <=> 2 H+ + NADH + Phenylacetic acid  (cytosol)
   Genes: WP_084358724.1 or WP_084359277.1

12. Phenylacetate-CoA ligase (PACCOAL), EC 6.2.1.30
   ATP + CoA + Phenylacetic acid => AMP + Phenylacetyl-CoA + Diphosphate  (cytosol)
   Genes: WP_084359265.1

13. Aldehyde dehydrogenase (propanal, NADP) (ALDD3y)
   H2O + NADP+ + Propanal => 2 H+ + NADPH + Propionate (n-C3:0)  (cytosol)
   Genes: GJV37_RS03895

14. Acetate-CoA ligase (ADP-forming) (ACCOAL), EC 6.2.1.13
   ATP + CoA + Propionate (n-C3:0) => ADP + Phosphate + Propanoyl-CoA  (cytosol)
   Genes: WP_084359764.1

15. 2-methylcitrate synthase (MCITS), EC 2.3.3.5
   H2O + Oxaloacetate + Propanoyl-CoA => 2-Methylcitrate + CoA + H+  (cytosol)
   Genes: prpC

16. 2-methylcitrate dehydratase (MCITD), EC 4.2.1.79
   2-Methylcitrate => Cis-2-Methylaconitate + H2O  (cytosol)

17. 2-methylisocitrate dehydratase (MICITDr), EC 4.2.1.99
   Cis-2-Methylaconitate + H2O <=> Methylisocitrate  (cytosol)
   Genes: WP_084358124.1

18. Methylisocitrate lyase (MCITL2), EC 4.1.3.30
   Methylisocitrate <=> Pyruvate + Succinate  (cytosol)
   Genes: prpB or GJV37_RS22765 or WP_084358851.1

19. 3-oxoacid CoA-transferase (Succinyl-CoA: 3-methylbutanoate) (OCOAT2r)
   Succinyl-CoA + 3-Methylbutanoic acid <=> Succinate + Isovaleryl-CoA  (cytosol)
   Genes: WP_089285860.1

20. 4-methyl-2-oxopentaoate dehydrogenase (ferredoxin) (VOR1b)
   4-Methyl-2-oxopentanoate + CoA + Ferredoxin (oxidized form 4:2) <=> CO2 + H+ + Isovaleryl-CoA + Ferredoxin (reduced form 4:2)  (cytosol)

21. Pyruvate synthase (POR3b)
   2-Oxobutanoate + CoA + Ferredoxin (oxidized form 4:2) <=> CO2 + H+ + Propanoyl-CoA + Ferredoxin (reduced form 4:2)  (cytosol)

22. Propanoyl-CoA: succinate CoA-transferase (PPCSCT), EC 2.8.3.1
   Propanoyl-CoA + Succinate => Propionate (n-C3:0) + Succinyl-CoA  (cytosol)
   Genes: WP_024763713.1

23. Propionate kinase (PPAKr), EC 2.7.2.15
   ADP + Propanoyl phosphate <=> ATP + Propionate (n-C3:0)  (cytosol)
   Genes: GJV37_RS00740

24. Phosphate acetyltransferase (PTA2), EC 2.3.1.8
   Phosphate + Propanoyl-CoA => CoA + Propanoyl phosphate  (cytosol)

25. Allantoate amidohydrolase (ALLTAMH), EC 3.5.3.9
   Allantoate + 2 H+ + 2 H2O => CO2 + 2 Ammonium + (-)-Ureidoglycolate  (cytosol)

26. L-fucose isomerase (ARABDI), EC 5.3.1.3
   D Arabinose <=> D-Ribulose  (cytosol)
   Genes: WP_084358882.1

27. L-arabinose isomerase (ARAI), EC 5.3.1.4
   L-Arabinose <=> L-Ribulose  (cytosol)

28. L-ribulokinase (L-ribulose) (RBK_L1), EC 2.7.1.16
   ATP + L-Ribulose => ADP + H+ + L-Ribulose 5-phosphate  (cytosol)
   Genes: WP_084357390.1

29. L-ribulose-phosphate 4-epimerase (RBP4E), EC 5.1.3.4
   L-Ribulose 5-phosphate <=> D-Xylulose 5-phosphate  (cytosol)
   Genes: GJV37_RS23255

30. Arginine deiminase (ARGDr), EC 3.5.3.6
   L-Arginine + H2O => L-Citrulline + Ammonium  (cytosol)
   Genes: arcA

31. 3,5-cyclic-nucleotide phosphodiesterase (CDGUNPD)
   H2O + Cyclic diguanosine monophosphate => H+ + 5-Phosphoguanylyl(3->5)guanosine  (cytosol)
   Genes: GJV37_RS14690 or GJV37_RS21105 or WP_038803173.1 or WP_065084274.1 or WP_084357419.1 or WP_084357860.1 or WP_084358326.1 or WP_084359334.1 or WP_084359554.1 or WP_089285815.1

32. D(-)-tartrate dehydratase (DTARTD), EC 4.2.1.81
   D-tartrate => H2O + Oxaloacetate  (cytosol)
   Genes: queD

33. Beta-fructofuranosidase (FFSD), EC 3.2.1.26
   H2O + Sucrose 6-phosphate => D-Fructose + D-Glucose 6-phosphate  (cytosol)

34. Phosphoglucomutase (PGMT), EC 5.4.2.5
   D-Glucose 1-phosphate <=> D-Glucose 6-phosphate  (cytosol)
   Genes: WP_038803369.1

35. Alpha,alpha-trehalose-phosphate synthase (UDP-forming) (TRE6PS), EC 2.4.1.15
   D-Glucose 6-phosphate + UDPglucose => H+ + Alpha,alpha'-Trehalose 6-phosphate + UDP  (cytosol)
   Genes: WP_065084044.1

36. Trehalose-phosphatase (TRE6PP), EC 3.1.3.12
   H2O + Alpha,alpha'-Trehalose 6-phosphate => Phosphate + Trehalose  (cytosol)
   Genes: WP_065084044.1 or WP_065084046.1

37. Alpha,alpha-trehalase (TREH), EC 3.2.1.28
   H2O + Trehalose => 2 D-Glucose  (cytosol)

38. Formyl-CoA Transferase (FORCT), EC 2.8.3.16
   Formyl-CoA + Oxalate <=> Formate + Oxalyl-CoA  (cytosol)
   Genes: WP_065327942.1 or WP_084359740.1

39. Fructose-1-phosphate kinase (FRUK), EC 2.7.1.56
   ATP + D-Fructose 1-phosphate => ADP + D-Fructose 1,6-bisphosphate + H+  (cytosol)
   Genes: WP_084358223.1

40. 3-hydroxyadipyl-CoA dehydrogenase (NAD+) (HADPCOADH3), EC 1.1.1.35
   (3S)-3-Hydroxyadipyl-CoA + NAD+ <=> H+ + NADH + 3-Oxoadipyl-CoA  (cytosol)
   Genes: WP_084358505.1

41. Hexokinase (D-mannose:ATP) (HEX4), EC 2.7.1.7
   ATP + D-Mannose => ADP + H+ + D-Mannose 6-phosphate  (cytosol)

42. Mannose-6-phosphate isomerase (MAN6PI), EC 5.3.1.8
   D-Mannose 6-phosphate <=> D-Fructose 6-phosphate  (cytosol)
   Genes: WP_024764804.1

43. Sorbitol-6-phosphate dehydrogenase (SBTPD), EC 1.1.1.140
   NAD+ + D-Sorbitol 6-phosphate <=> D-Fructose 6-phosphate + H+ + NADH  (cytosol)
   Genes: GJV37_RS28760

44. Phosphomannomutase (PMANM), EC 5.4.2.8
   D-Mannose 1-phosphate <=> D-Mannose 6-phosphate  (cytosol)
   Genes: WP_084358787.1

45. Hydroxypyruvate isomerase (HPYRI), EC 5.3.1.22
   Hydroxypyruvate <=> 2-Hydroxy-3-oxopropanoate  (cytosol)
   Genes: GJV37_RS01985 or WP_084358941.1

46. Tartronate semialdehyde reductase (TRSARr), EC 1.1.1.60
   2-Hydroxy-3-oxopropanoate + H+ + NADH <=> (R)-Glycerate + NAD+  (cytosol)
   Genes: GJV37_RS01980 or WP_084358940.1

47. Hydroxypyruvate reductase (NADH) (HPYRRx), EC 1.1.1.81
   H+ + Hydroxypyruvate + NADH => (R)-Glycerate + NAD+  (cytosol)
   Genes: WP_084357158.1 or WP_084358718.1

48. Hydroxypyruvate reductase (NADPH) (HPYRRy), EC 1.1.1.81
   H+ + Hydroxypyruvate + NADPH => (R)-Glycerate + NADP+  (cytosol)
   Genes: WP_084357158.1

49. B-galactosidase (LACZ), EC 3.2.1.23
   H2O + Lactose => D-Galactose + D-Glucose  (cytosol)
   Genes: WP_089285867.1

50. Galactokinase (GALKr), EC 2.7.1.6
   ATP + D-Galactose <=> ADP + Alpha-D-Galactose 1-phosphate + H+  (cytosol)

51. UDPglucose--hexose-1-phosphate uridylyltransferase (UGLT), EC 2.7.7.12
   Alpha-D-Galactose 1-phosphate + UDPglucose <=> D-Glucose 1-phosphate + UDPgalactose  (cytosol)

52. UDPglucose 4-epimerase (UDPG4E), EC 5.1.3.2
   UDPglucose <=> UDPgalactose  (cytosol)
   Genes: GJV37_RS20865 or GJV37_RS13705 or WP_084358210.1

53. B-galactosidase (LACZpp), EC 3.2.1.23
   H2O + Lactose => D-Galactose + D-Glucose  (periplasm)
   Genes: WP_089285867.1

54. Lactaldehyde dehydrogenase (LCADi), EC 1.2.1.22
   H2O + L-Lactaldehyde + NAD+ => 2 H+ + L-Lactate + NADH  (cytosol)
   Genes: GJV37_RS03895 or GJV37_RS24550

55. Lacaldehyde reductase (S-propane-1,2-diol forming) (LCARS), EC 1.1.1.77
   H+ + L-Lactaldehyde + NADH <=> (S)-Propane-1,2-diol + NAD+  (cytosol)
   Genes: GJV37_RS03900 or WP_084357587.1

56. Malate decarboxylating oxidoreductase (decarboxylating) (MALDDH), EC 1.1.1.83
   D-Malate + NAD+ => CO2 + NADH + Pyruvate  (cytosol)
   Genes: WP_065083697.1

57. 2-oxopent-4-enoate hydratase (OP4ENH), EC 4.2.1.80
   H2O + 2-Oxopent-4-enoate => 4-Hydroxy-2-oxopentanoate  (cytosol)
   Genes: WP_024764343.1

58. 4-hydroxy-2-oxopentanoate aldolase (HOPNTAL), EC 4.1.3.39
   4-Hydroxy-2-oxopentanoate => Acetaldehyde + Pyruvate  (cytosol)

59. Aldehyde dehydrogenase (acetaldehyde, NAD) (ALDD2x), EC 1.2.1.5
   Acetaldehyde + H2O + NAD+ => Acetate + 2 H+ + NADH  (cytosol)
   Genes: WP_024762472.1 or GJV37_RS03895 or GJV37_RS10845 or WP_065084112.1 or WP_084357814.1 or WP_084358080.1 or WP_084358113.1 or WP_084359584.1 or WP_089285840.1

60. Aldehyde dehydrogenase (acetaldehyde, NADP) (ALDD2y), EC 1.2.1.5
   Acetaldehyde + H2O + NADP+ => Acetate + 2 H+ + NADPH  (cytosol)
   Genes: GJV37_RS03895

61. Phosphoglycolate phosphatase (PGLYCP), EC 3.1.3.18
   2-Phosphoglycolate + H2O => Glycolate + Phosphate  (cytosol)
   Genes: WP_024763730.1 or GJV37_RS17775 or WP_084357376.1

62. Glycolate oxidase (GLYCTO2)
   Glycolate + Ubiquinone-8 => Glyoxylate + Ubiquinol-8  (cytosol)
   Genes: (WP_084359818.1 and WP_084359819.1) or (WP_084359818.1 and WP_084359819.1 and WP_084359820.1)

63. Glycolate oxidase (GLYCTO3)
   Glycolate + Menaquinone 8 => Glyoxylate + Menaquinol 8  (cytosol)
   Genes: (WP_084359818.1 and WP_084359819.1) or (WP_084359818.1 and WP_084359819.1 and WP_084359820.1)

64. Glycolate oxidase (GLYCTO4)
   2-Demethylmenaquinone 8 + Glycolate => 2-Demethylmenaquinol 8 + Glyoxylate  (cytosol)
   Genes: (WP_084359818.1 and WP_084359819.1) or (WP_084359818.1 and WP_084359819.1 and WP_084359820.1)

65. Phosphopentomutase 2 (deoxyribose) (PPM2), EC 5.4.2.7
   2-Deoxy-D-ribose 1-phosphate <=> 2-Deoxy-D-ribose 5-phosphate  (cytosol)

66. Deoxyribose-phosphate aldolase (DRPA), EC 4.1.2.4
   2-Deoxy-D-ribose 5-phosphate => Acetaldehyde + Glyceraldehyde 3-phosphate  (cytosol)
   Genes: WP_024763951.1

67. Taurine dioxygenase (TAUDO), EC 1.14.11.17
   2-Oxoglutarate + O2 + Taurine => Aminoacetaldehyde + CO2 + H+ + Sulfite + Succinate  (cytosol)
   Genes: GJV37_RS10600 or tauD

68. Xylose isomerase (XYLI1), EC 5.3.1.5
   D-Xylose <=> D-Xylulose  (cytosol)

69. Xylulokinase (XYLK), EC 2.7.1.17
   ATP + D-Xylulose => ADP + H+ + D-Xylulose 5-phosphate  (cytosol)
   Genes: WP_084357390.1

70. Gamma-glutamyl-gamma aminobutyric acid dehydrogenase (GGGABADr), EC 1.2.1.-
   Gamma-glutamyl-gamma-butyraldehyde + H2O + NADP+ <=> Gamma-glutamyl-gamma aminobutyric acid + 2 H+ + NADPH  (cytosol)
   Genes: GJV37_RS03895

71. Gamma-glutamyl-gamma-aminobutyric acid hydrolase (GGGABAH), EC 3.5.1.94
   Gamma-glutamyl-gamma aminobutyric acid + H2O => 4-Aminobutanoate + L-Glutamate  (cytosol)
   Genes: GJV37_RS28610 or GJV37_RS16425

72. Gamma glutamyl putrescine synthase (GGPTRCS), EC 6.3.1.11
   ATP + L-Glutamate + Putrescine => ADP + Gamma-glutamyl-putrescine + H+ + Phosphate  (cytosol)
   Genes: GJV37_RS28615

73. Gamma glutamyl putrescine oxidase (GGPTRCO)
   Gamma-glutamyl-putrescine + H2O + O2 => Gamma-glutamyl-gamma-butyraldehyde + Hydrogen peroxide + Ammonium  (cytosol)
   Genes: GJV37_RS25805